# Nucleotide metabolism - Culicoides brevitarsis
KEGG pathway cbri01232
Organism: Culicoides brevitarsis (Eukaryotes > Animals > Insects > Diptera)
Genes are placed on KEGG's reference pathway by orthology. The organism may not use every step.
Class: Pathway map

Deoxyribonucleotide biosynthesis, ADP/GDP/CDP/UDP => dATP/dGTP/dCTP/dUTP (module M00053, complete in this genome)
(1) ADP => dADP. dADP + Thioredoxin disulfide + H2O <=> Thioredoxin + ADP (R02017, EC 1.17.4.1). Catalysed by ribonucleoside-diphosphate reductase subunit M1: RnrL (134832628); ribonucleoside-diphosphate reductase subunit M2: RnrS (134831640), 134836261, 134836262.
(2) dADP <=> dATP. ATP + dADP <=> ADP + dATP (R01137, EC 2.7.4.6). Catalysed by nucleoside-diphosphate kinase: awd (134829618), nmdyn-D7 (134831006), nmdyn-D6 (134832713).
(3) New starting compound: GDP => dGDP. dGDP + Thioredoxin disulfide + H2O <=> GDP + Thioredoxin (R02019, EC 1.17.4.1). Catalysed by ribonucleoside-diphosphate reductase subunit M1: RnrL; ribonucleoside-diphosphate reductase subunit M2: RnrS, 134836261, 134836262.
(4) dGDP <=> dGTP. ATP + dGDP <=> ADP + dGTP (R01857, EC 2.7.4.6). Catalysed by nucleoside-diphosphate kinase: awd, nmdyn-D7, nmdyn-D6.
(5) New starting compound: CDP => dCDP. dCDP + Thioredoxin disulfide + H2O <=> Thioredoxin + CDP (R02024, EC 1.17.4.1). Catalysed by ribonucleoside-diphosphate reductase subunit M1: RnrL; ribonucleoside-diphosphate reductase subunit M2: RnrS, 134836261, 134836262.
(6) dCDP <=> dCTP. ATP + dCDP <=> ADP + dCTP (R02326, EC 2.7.4.6). Catalysed by nucleoside-diphosphate kinase: awd, nmdyn-D7, nmdyn-D6.
(7) New starting compound: UDP <=> dUDP. dUDP + Thioredoxin disulfide + H2O <=> Thioredoxin + UDP (R02018, EC 1.17.4.1). Catalysed by ribonucleoside-diphosphate reductase subunit M1: RnrL; ribonucleoside-diphosphate reductase subunit M2: RnrS, 134836261, 134836262.
(8) dUDP <=> dUTP. ATP + dUDP <=> ADP + dUTP (R02331, EC 2.7.4.6). Catalysed by nucleoside-diphosphate kinase: awd, nmdyn-D7, nmdyn-D6.

Adenine ribonucleotide degradation, AMP => Urate (module M00958, complete in this genome)
(1) AMP => IMP. AMP + H2O <=> IMP + Ammonia (R00181, EC 3.5.4.6). Catalysed by AMP deaminase: 134833357.
(2) IMP => Inosine. IMP + H2O <=> Inosine + Orthophosphate (R01126, EC 3.1.3.5). Catalysed by 5'-nucleotidase: Nt5b (134834467); 5'-nucleotidase: 134835076.
(3) From the substrate of step 1: AMP => Adenosine. AMP + H2O <=> Adenosine + Orthophosphate (R00183, EC 3.1.3.5). Catalysed by 5'-nucleotidase: Nt5b; 5'-nucleotidase: 134835076.
(4) Adenosine => Inosine. Adenosine + H2O <=> Inosine + Ammonia (R01560, EC 3.5.4.4). Catalysed by adenosine deaminase CECR1: 134828220, 134828934, 134830780, 134832196, 134838063.
(5) Inosine <=> Hypoxanthine. Inosine + Orthophosphate <=> Hypoxanthine + alpha-D-Ribose 1-phosphate (R01863, EC 2.4.2.1). Catalysed by purine-nucleoside phosphorylase: 134834293.
(6) Hypoxanthine => Xanthine. Hypoxanthine + NAD+ + H2O <=> Xanthine + NADH + H+ (R01768, EC 1.17.1.4). Catalysed by xanthine dehydrogenase/oxidase: ry (134827481), 134828729, 134830217, 134837825. Alternatively: Hypoxanthine + Oxygen + H2O <=> Xanthine + Hydrogen peroxide (R01769, EC 1.17.3.2). Catalysed by xanthine dehydrogenase/oxidase: ry, 134828729, 134830217, 134837825.
(7) Xanthine => Urate. Xanthine + NAD+ + H2O <=> Urate + NADH + H+ (R02103, EC 1.17.1.4). Catalysed by xanthine dehydrogenase/oxidase: ry, 134828729, 134830217, 134837825. Alternatively: Xanthine + H2O + Oxygen <=> Urate + Hydrogen peroxide (R02107, EC 1.17.3.2). Catalysed by xanthine dehydrogenase/oxidase: ry, 134828729, 134830217, 134837825.

Pyrimidine deoxyribonucleotide biosynthesis, UDP => dTTP (module M00938, complete in this genome)
(1) UDP <=> dUDP. Reaction R02018 (RnrL, RnrS, 134836261, 134836262), as in step 7 of module M00053.
(2) dUDP <=> dUTP. Reaction R02331 (awd, nmdyn-D7, nmdyn-D6), as in step 8 of module M00053.
(3) dUTP => dUMP. dUTP + H2O <=> dUMP + Diphosphate (R02100, EC 3.6.1.23). Catalysed by dUTP diphosphatase: dUTPase (134830356).
(4) dUMP => dTMP. dUMP + 5,10-Methylenetetrahydrofolate <=> Dihydrofolate + dTMP (R02101, EC 2.1.1.45). Catalysed by thymidylate synthase: 134836141, 134836263.
(5) dTMP => dTDP. ATP + dTMP <=> ADP + dTDP (R02094, EC 2.7.4.9). Catalysed by dTMP kinase: 134830003.
(6) dTDP <=> dTTP. ATP + dTDP <=> ADP + dTTP (R02093, EC 2.7.4.6). Catalysed by nucleoside-diphosphate kinase: awd, nmdyn-D7, nmdyn-D6.

Adenine ribonucleotide biosynthesis, IMP => ADP,ATP (module M00049, complete in this genome)
(1) IMP => N6-(1,2-Dicarboxyethyl)-AMP. GTP + IMP + L-Aspartate <=> GDP + Orthophosphate + N6-(1,2-Dicarboxyethyl)-AMP (R01135, EC 6.3.4.4). Catalysed by adenylosuccinate synthase: Adss (134833328).
(2) N6-(1,2-Dicarboxyethyl)-AMP => AMP. N6-(1,2-Dicarboxyethyl)-AMP <=> Fumarate + AMP (R01083, EC 4.3.2.2). Catalysed by adenylosuccinate lyase: Adsl (134836037).
(3) AMP <=> ADP. ATP + AMP <=> 2 ADP (R00127, EC 2.7.4.3). Catalysed by adenylate kinase: Ak1 (134829422), Ak2 (134829661); adenylate kinase: 134831329, Ak6 (134836600). Alternatively: Nucleoside triphosphate + AMP <=> NDP + ADP (R00333, EC 2.7.4.10). Catalysed by nucleoside-triphosphate--adenylate kinase: Ak3 (134830480).
(4) ADP <=> ATP. ATP + NDP <=> ADP + Nucleoside triphosphate (R00331, EC 2.7.4.6). Catalysed by nucleoside-diphosphate kinase: awd, nmdyn-D7, nmdyn-D6.

Guanine ribonucleotide biosynthesis, IMP => GDP,GTP (module M00050, complete in this genome)
(1) IMP => Xanthosine 5'-phosphate. IMP + NAD+ + H2O <=> Xanthosine 5'-phosphate + NADH + H+ (R01130, EC 1.1.1.205). Catalysed by IMP dehydrogenase: ras (134834116).
(2) Xanthosine 5'-phosphate => GMP. ATP + Xanthosine 5'-phosphate + Ammonia <=> AMP + Diphosphate + GMP (R01230, EC 6.3.5.2). Catalysed by GMP synthase (glutamine-hydrolysing): bur (134829524). Alternatively: ATP + Xanthosine 5'-phosphate + L-Glutamine + H2O <=> AMP + Diphosphate + GMP + L-Glutamate (R01231, EC 6.3.5.2). Catalysed by GMP synthase (glutamine-hydrolysing): bur.
(3) GMP <=> GDP. ATP + GMP <=> ADP + GDP (R00332, EC 2.7.4.8). Catalysed by guanylate kinase: 134838418.
(4) GDP <=> GTP. ATP + GDP <=> ADP + GTP (R00330, EC 2.7.4.6). Catalysed by nucleoside-diphosphate kinase: awd, nmdyn-D7, nmdyn-D6.

Pyrimidine ribonucleotide biosynthesis, UMP => UDP/UTP,CDP/CTP (module M00052, complete in this genome)
(1) UMP <=> UDP. ATP + UMP <=> ADP + UDP (R00158, EC 2.7.4.14). Catalysed by UMP-CMP kinase: Dak1 (134832061).
(2) UDP <=> UTP. ATP + UDP <=> ADP + UTP (R00156, EC 2.7.4.6). Catalysed by nucleoside-diphosphate kinase: awd, nmdyn-D7, nmdyn-D6.
(3) UTP => CTP. ATP + UTP + Ammonia <=> ADP + Orthophosphate + CTP (R00571, EC 6.3.4.2). Catalysed by CTP synthase: Ctps (134831944). Alternatively: ATP + UTP + L-Glutamine + H2O <=> ADP + Orthophosphate + CTP + L-Glutamate (R00573, EC 6.3.4.2). Catalysed by CTP synthase: Ctps.
(4) CTP <=> CDP. ATP + CDP <=> ADP + CTP (R00570, EC 2.7.4.6). Catalysed by nucleoside-diphosphate kinase: awd, nmdyn-D7, nmdyn-D6.

Guanine ribonucleotide degradation, GMP => Urate (module M00959, complete in this genome)
(1) GMP => Guanosine. GMP + H2O <=> Guanosine + Orthophosphate (R01227, EC 3.1.3.5). Catalysed by 5'-nucleotidase: Nt5b; 5'-nucleotidase: 134835076.
(2) Guanosine <=> Guanine. Guanosine + Orthophosphate <=> Guanine + alpha-D-Ribose 1-phosphate (R02147, EC 2.4.2.1). Catalysed by purine-nucleoside phosphorylase: 134834293.
(3) Guanine => Xanthine. Guanine + H2O <=> Xanthine + Ammonia (R01676, EC 3.5.4.3). Catalysed by guanine deaminase: DhpD (134833690).
(4) Xanthine => Urate. Reaction R02103 (ry, 134828729, 134830217, 134837825), as in step 7 of module M00958. Alternatively: Reaction R02107 (ry, 134828729, 134830217, 134837825), as in step 7 of module M00958.

Further reactions
Adenine <=> AMP. AMP + Diphosphate <=> Adenine + 5-Phospho-alpha-D-ribose 1-diphosphate (R00190, EC 2.4.2.7). Catalysed by adenine phosphoribosyltransferase: Aprt (134830778).
GDP => GMP. GDP + H2O <=> GMP + Orthophosphate (R00328, EC 3.6.1.6). Catalysed by ectonucleoside triphosphate diphosphohydrolase 5/6: NTPase (134831456); soluble calcium-activated nucleotidase 1: 134827067.
Deoxyguanosine => dGMP. ATP + Deoxyguanosine <=> ADP + dGMP (R01967, EC 2.7.1.145). Catalysed by deoxynucleoside kinase: 134834111.
dGMP => Deoxyguanosine. dGMP + H2O <=> Deoxyguanosine + Orthophosphate (R01968, EC 3.1.3.5, 3.1.3.89). Catalysed by 5'-nucleotidase: Nt5b; 5'-deoxynucleotidase: 134830689; 5'-nucleotidase: 134835076.
Deoxyguanosine <=> Guanine. Deoxyguanosine + Orthophosphate <=> Guanine + 2-Deoxy-D-ribose 1-phosphate (R01969, EC 2.4.2.1). Catalysed by purine-nucleoside phosphorylase: 134834293.
dGMP <=> dGDP. ATP + dGMP <=> ADP + dGDP (R02090, EC 2.7.4.8). Catalysed by guanylate kinase: 134838418.
UMP => Uridine. UMP + H2O <=> Uridine + Orthophosphate (R00963, EC 3.1.3.5). Catalysed by 5'-nucleotidase: Nt5b; 5'-nucleotidase: 134835076.
Uridine => UMP. ATP + Uridine <=> ADP + UMP (R00964, EC 2.7.1.48). Catalysed by uridine kinase: l(2)k01209 (134830449).
Uridine => UMP. GTP + Uridine <=> GDP + UMP (R00968, EC 2.7.1.48). Catalysed by uridine kinase: l(2)k01209.
Uridine <=> Uracil. Uridine + Orthophosphate <=> Uracil + alpha-D-Ribose 1-phosphate (R01876, EC 2.4.2.3). Catalysed by uridine phosphorylase: 134833777.
CMP => Cytidine. CMP + H2O <=> Cytidine + Orthophosphate (R00511, EC 3.1.3.5, 3.1.3.91). Catalysed by 5'-nucleotidase: Nt5b; 5'-nucleotidase: 134835076; 7-methylguanosine nucleotidase: cN-IIIB (134827538).
Cytidine => CMP. ATP + Cytidine <=> ADP + CMP (R00513, EC 2.7.1.48). Catalysed by uridine kinase: l(2)k01209.
CMP <=> CDP. ATP + CMP <=> ADP + CDP (R00512, EC 2.7.4.14). Catalysed by UMP-CMP kinase: Dak1.
Cytidine => CMP. GTP + Cytidine <=> GDP + CMP (R00517, EC 2.7.1.48). Catalysed by uridine kinase: l(2)k01209.
Cytidine => Uridine. Cytidine + H2O <=> Uridine + Ammonia (R01878, EC 3.5.4.5). Catalysed by cytidine deaminase: 134832046.
dCMP => dUMP. dCMP + H2O <=> dUMP + Ammonia (R01663, EC 3.5.4.12). Catalysed by dCMP deaminase: 134834145.
dUMP => dUDP. ATP + dUMP <=> ADP + dUDP (R02098, EC 2.7.4.9). Catalysed by dTMP kinase: 134830003.
dUMP => Deoxyuridine. dUMP + H2O <=> Deoxyuridine + Orthophosphate (R02102, EC 3.1.3.5, 3.1.3.89). Catalysed by 5'-nucleotidase: Nt5b; 5'-deoxynucleotidase: 134830689; 5'-nucleotidase: 134835076.
Deoxyuridine => dUMP. ATP + Deoxyuridine <=> ADP + dUMP (R02099, EC 2.7.1.145). Catalysed by deoxynucleoside kinase: 134834111.
dCMP => Deoxycytidine. dCMP + H2O <=> Deoxycytidine + Orthophosphate (R01664, EC 3.1.3.5, 3.1.3.89). Catalysed by 5'-nucleotidase: Nt5b; 5'-deoxynucleotidase: 134830689; 5'-nucleotidase: 134835076.
Deoxycytidine => dCMP. ATP + Deoxycytidine <=> ADP + dCMP (R01666, EC 2.7.1.145). Catalysed by deoxynucleoside kinase: 134834111.
dCMP <=> dCDP. ATP + dCMP <=> ADP + dCDP (R01665, EC 2.7.4.14). Catalysed by UMP-CMP kinase: Dak1.
Deoxycytidine => Deoxyuridine. Deoxycytidine + H2O <=> Deoxyuridine + Ammonia (R02485, EC 3.5.4.5). Catalysed by cytidine deaminase: 134832046.
dTMP => Thymidine. dTMP + H2O <=> Thymidine + Orthophosphate (R01569, EC 3.1.3.5, 3.1.3.89). Catalysed by 5'-nucleotidase: Nt5b; 5'-deoxynucleotidase: 134830689; 5'-nucleotidase: 134835076.
Thymidine => dTMP. ATP + Thymidine <=> ADP + dTMP (R01567, EC 2.7.1.145). Catalysed by deoxynucleoside kinase: 134834111.
Adenosine <=> AMP. ATP + Adenosine <=> ADP + AMP (R00185, EC 2.7.1.20). Catalysed by adenosine kinase: Adk2 (134827840), Adk3 (134831804).
Adenosine <=> Adenine. Adenosine + Orthophosphate <=> Adenine + alpha-D-Ribose 1-phosphate (R01561, EC 2.4.2.1). Catalysed by purine-nucleoside phosphorylase: 134834293.
Xanthosine 5'-phosphate => Xanthosine. Xanthosine 5'-phosphate + H2O <=> Xanthosine + Orthophosphate (R02719, EC 3.1.3.5). Catalysed by 5'-nucleotidase: Nt5b; 5'-nucleotidase: 134835076.
Xanthosine <=> Xanthine. Xanthosine + Orthophosphate <=> Xanthine + alpha-D-Ribose 1-phosphate (R02297, EC 2.4.2.1). Catalysed by purine-nucleoside phosphorylase: 134834293.
XTP => Xanthosine 5'-phosphate. XTP + H2O <=> Xanthosine 5'-phosphate + Diphosphate (R02720, EC 3.6.1.66). Catalysed by XTP/dITP diphosphohydrolase: 134829532.
dIDP <=> dITP. ATP + dIDP <=> ADP + dITP (R03530, EC 2.7.4.6). Catalysed by nucleoside-diphosphate kinase: awd, nmdyn-D7, nmdyn-D6.
dITP => 2'-Deoxyinosine 5'-phosphate. dITP + H2O <=> 2'-Deoxyinosine 5'-phosphate + Diphosphate (R03531, EC 3.6.1.66). Catalysed by XTP/dITP diphosphohydrolase: 134829532.
2'-Deoxyinosine 5'-phosphate => Deoxyinosine. 2'-Deoxyinosine 5'-phosphate + H2O <=> Deoxyinosine + Orthophosphate (R12958, EC 3.1.3.5, 3.1.3.89). Catalysed by 5'-nucleotidase: Nt5b; 5'-deoxynucleotidase: 134830689; 5'-nucleotidase: 134835076.
Deoxyinosine <=> Hypoxanthine. Deoxyinosine + Orthophosphate <=> Hypoxanthine + 2-Deoxy-D-ribose 1-phosphate (R02748, EC 2.4.2.1). Catalysed by purine-nucleoside phosphorylase: 134834293.
IDP <=> ITP. ATP + IDP <=> ADP + ITP (R00722, EC 2.7.4.6). Catalysed by nucleoside-diphosphate kinase: awd, nmdyn-D7, nmdyn-D6.
IDP => IMP. IDP + H2O <=> IMP + Orthophosphate (R00961, EC 3.6.1.6). Catalysed by ectonucleoside triphosphate diphosphohydrolase 5/6: NTPase; soluble calcium-activated nucleotidase 1: 134827067.
dAMP <=> dADP. ATP + dAMP <=> ADP + dADP (R01547, EC 2.7.4.3). Catalysed by adenylate kinase: Ak1, Ak2; adenylate kinase: 134831329, Ak6.
dAMP => Deoxyadenosine. dAMP + H2O <=> Deoxyadenosine + Orthophosphate (R02088, EC 3.1.3.5, 3.1.3.89). Catalysed by 5'-nucleotidase: Nt5b; 5'-deoxynucleotidase: 134830689; 5'-nucleotidase: 134835076.
Deoxyadenosine => dAMP. ATP + Deoxyadenosine <=> ADP + dAMP (R02089, EC 2.7.1.145). Catalysed by deoxynucleoside kinase: 134834111.
Deoxyadenosine => Deoxyinosine. Deoxyadenosine + H2O <=> Deoxyinosine + Ammonia (R02556, EC 3.5.4.4). Catalysed by adenosine deaminase CECR1: 134828220, 134828934, 134830780, 134832196, 134838063.
Deoxyadenosine <=> Adenine. Deoxyadenosine + Orthophosphate <=> Adenine + 2-Deoxy-D-ribose 1-phosphate (R02557, EC 2.4.2.1). Catalysed by purine-nucleoside phosphorylase: 134834293.

Modules complete in this genome
Adenine ribonucleotide biosynthesis, IMP => ADP,ATP (M00049)
Guanine ribonucleotide biosynthesis, IMP => GDP,GTP (M00050)
Pyrimidine ribonucleotide biosynthesis, UMP => UDP/UTP,CDP/CTP (M00052)
Deoxyribonucleotide biosynthesis, ADP/GDP/CDP/UDP => dATP/dGTP/dCTP/dUTP (M00053)
Pyrimidine deoxyribonucleotide biosynthesis, UDP => dTTP (M00938)
Guanine ribonucleotide degradation, GMP => Urate (M00959)
Adenine ribonucleotide degradation, AMP => Urate (M00958)
